One subsystem of Path2Models BMID000000141560, a genome-scale metabolic model of Bacillus anthracis (strain CDC 684 / NRRL 3495): 19 reactions and 21 genes.
The model assigns no subsystems; reactions are grouped by the KEGG pathway of their KEGG reaction, so a group may be only a fragment of its pathway. Arrows are two-way because the pipeline did not curate directions.

1. protoheme IX farnesyltransferase, EC 2.5.1.-
   H2O + heme b + Farnesyl diphosphate <-> diphosphate(3-) + ferroheme o  (intracellular)
   Genes: BAMEG_4198
   KEGG R07411

2. R07412
   ferroheme o <-> heme a  (intracellular)
   Genes: BAMEG_4199
   KEGG R07412

3. L-glutamate:tRNA(Glu) ligase (AMP-forming), EC 6.1.1.17, 6.1.1.24
   ATP + L-glutamate + tRNA(Glu) <-> diphosphate(3-) + AMP + L-glutamyl-tRNA(Glu)  (intracellular)
   Genes: BAMEG_0103
   KEGG R05578

4. L-glutamate-semialdehyde: NADP+ oxidoreductase(L-glutamyl-tRNA(Glu)-forming), EC 1.2.1.70
   H(+) + NADPH + L-glutamyl-tRNA(Glu) <-> (S)-4-amino-5-oxopentanoic acid zwitterion + NADP(+) + tRNA(Glu)  (intracellular)
   Genes: BAMEG_4733
   KEGG R04109

5. (S)-4-Amino-5-oxopentanoate 4,5-aminomutase, EC 5.4.3.8
   5-aminolevulinate <-> (S)-4-amino-5-oxopentanoic acid zwitterion  (intracellular)
   Genes: BAMEG_4074 or BAMEG_4728
   KEGG R02272

6. protoheme ferro-lyase (protoporphyrin-forming), EC 4.99.1.1
   2 H(+) + heme b <-> Fe(2+) + Protoporphyrin  (intracellular)
   Genes: BAMEG_3424 or BAMEG_3504
   KEGG R00310

7. Fe(II):oxygen oxidoreductase, EC 1.16.3.1
   4 H(+) + 4 Fe(2+) + dioxygen <-> 4 Fe(3+) + 2 H2O  (intracellular)
   Genes: BAMEG_5348
   KEGG R00078

8. S-Adenosyl-L-methionine:uroporphyrin-III C-methyltransferase, EC 4.99.1.4
   H(+) + 2 H(+) + siroheme <-> Fe(2+) + sirohydrochlorin  (intracellular)
   Genes: BAMEG_2450 or BAMEG_3145
   KEGG R02864

9. S-Adenosyl-L-methionine:uroporphyrin-III C-methyltransferase, EC 1.3.1.76, 2.1.1.107
   H(+) + NADH(2-) + sirohydrochlorin <-> NAD(+) + dihydrosirohydrochlorin  (intracellular)
   Genes: BAMEG_2450 or BAMEG_3145
   KEGG R03947

10. S-adenosyl-L-methionine:uroporphyrin-III C-methyltransferase, EC 2.1.1.107
   H(+) + 2 S-adenosyl-L-homocysteine + dihydrosirohydrochlorin <-> 2 S-adenosyl-L-methionine + uroporphyrinogen III(8-)  (intracellular)
   Genes: BAMEG_2448 or BAMEG_3147
   KEGG R03194

11. coproporphyrinogen-III:S-adenosyl-L-methionine oxidoreductase(decarboxylating), EC 1.3.99.22
   2 CO(2) + 2 5'-deoxyadenosine + protoporphyrinogen(2-) + 2 L-methionine zwitterion <-> 2 S-adenosyl-L-methionine + coproporphyrinogen III(4-)  (intracellular)
   Genes: BAMEG_3685 or BAMEG_4579
   KEGG R06895

12. Uroporphyrinogen-III carboxy-lyase, EC 4.1.1.37
   4 H(+) + uroporphyrinogen III(8-) <-> 4 CO(2) + coproporphyrinogen III(4-)  (intracellular)
   Genes: BAMEG_3505
   KEGG R03197

13. Uroporphyrinogen I carboxy-lyase, EC 4.1.1.37
   4 H(+) + uroporphyrinogen I <-> 4 CO(2) + coproporphyrinogen I  (intracellular)
   Genes: BAMEG_3505
   KEGG R04972

14. Coproporphyrinogen:oxygen oxidoreductase(decarboxylating), EC 1.3.3.3
   2 H(+) + dioxygen + coproporphyrinogen III(4-) <-> 2 CO(2) + 2 H2O + protoporphyrinogen(2-)  (intracellular)
   Genes: BAMEG_3685 or BAMEG_4579
   KEGG R03220

15. protoporphyrinogen-IX:oxygen oxidoreductase, EC 1.3.3.4
   3 hydrogen peroxide + Protoporphyrin <-> protoporphyrinogen(2-) + 3 dioxygen  (intracellular)
   Genes: BAMEG_2180 or BAMEG_3503
   KEGG R03222

16. protoporphyrinogen IX:menaquinone oxidoreductase, EC 1.3.5.3
   Protoporphyrin + 3 Menaquinol <-> protoporphyrinogen(2-) + 3 Menaquinone  (intracellular)
   Genes: BAMEG_2180 or BAMEG_3503
   KEGG R09489

17. Hydroxymethylbilane hydro-lyase(cyclizing), EC 4.2.1.75
   H2O + uroporphyrinogen III(8-) <-> preuroporphyrinogen(8-)  (intracellular)
   Genes: BAMEG_2448 or BAMEG_4730
   KEGG R03165

18. porphobilinogen:(4-[2-carboxyethyl]-3-[carboxymethyl]pyrrol-2-yl)methyltransferase (hydrolysing), EC 2.5.1.61, 4.2.1.24, 4.3.1.8
   H2O + 4 porphobilinogen(1-) <-> 4 NH4(+) + preuroporphyrinogen(8-)  (intracellular)
   Genes: BAMEG_4731
   KEGG R00084

19. 5-aminolevulinate hydro-lyase (adding 5-aminolevulinate and cyclizing; porphobilinogen-forming), EC 4.2.1.24
   H(+) + 2 H2O + porphobilinogen(1-) <-> 2 5-aminolevulinate  (intracellular)
   Genes: BAMEG_4729
   KEGG R00036

Genes: BAMEG_3685, BAMEG_4579, BAMEG_4198, BAMEG_3424, BAMEG_3504, BAMEG_5348, BAMEG_2180, BAMEG_3503, BAMEG_3505, BAMEG_2448, BAMEG_4730, BAMEG_3147, BAMEG_4731, BAMEG_4729, BAMEG_4074, BAMEG_4728, BAMEG_4733, BAMEG_2450, BAMEG_3145, BAMEG_4199, BAMEG_0103

Subsystem: Porphyrin and chlorophyll metabolism